EC_HMR (SysBioChalmers/EnzymeConstrained_humanModels): Transport (part 53 of 100)
Organism: Homo sapiens
22879 reactions.
The model file names no subsystems; reactions are grouped by the subsystem or pathway that their identifiers have in BiGG, VMH, KEGG or MetaCyc, so a group may be only a fragment of its pathway.

- 3.46356e-05 prot_Q11128 [peroxisome] + pmet_HMR_0873 [cytosol] → GDP-L-fucose [cytosol] + type I B glycolipid [cytosol]. (No1), no gene assigned.
- 3.46356e-05 prot_P51993 [peroxisome] + pmet_HMR_0873 [cytosol] → GDP-L-fucose [cytosol] + type I B glycolipid [cytosol]. (No2), no gene assigned.
- 3.46356e-05 prot_P21217 [peroxisome] + pmet_HMR_0873 [cytosol] → GDP-L-fucose [cytosol] + type I B glycolipid [cytosol]. (No3), no gene assigned.
- 5.08751e-08 prot_P15291 [peroxisome] + pmet_HMR_0875 [cytosol] → paragloboside [cytosol] + UDP [cytosol]. (No1), no gene assigned.
- 5.08751e-08 prot_O60909 [peroxisome] + pmet_HMR_0875 [cytosol] → paragloboside [cytosol] + UDP [cytosol]. (No2), no gene assigned.
- 0.000145892 prot_O60513 [peroxisome] + pmet_HMR_0875 [cytosol] → paragloboside [cytosol] + UDP [cytosol]. (No3), no gene assigned.
- 5.08751e-08 prot_O60512 [peroxisome] + pmet_HMR_0875 [cytosol] → paragloboside [cytosol] + UDP [cytosol]. (No4), no gene assigned.
- 5.08751e-08 prot_Q9Y231 [peroxisome] + pmet_HMR_0878 [cytosol] → GDP [cytosol] + IV3NeuAc,III3Fuc-nLc4Cer [cytosol]. (No1), no gene assigned.
- 5.08751e-08 prot_Q11130 [peroxisome] + pmet_HMR_0878 [cytosol] → GDP [cytosol] + IV3NeuAc,III3Fuc-nLc4Cer [cytosol]. (No2), no gene assigned.
- 5.08751e-08 prot_P22083 [peroxisome] + pmet_HMR_0878 [cytosol] → GDP [cytosol] + IV3NeuAc,III3Fuc-nLc4Cer [cytosol]. (No3), no gene assigned.
- 5.08751e-08 prot_P19526 [peroxisome] + pmet_HMR_0880 [cytosol] → GDP [cytosol] + type II B antigen [cytosol]. (No1), no gene assigned.
- 0.0396825 prot_Q10981 [peroxisome] + pmet_HMR_0880 [cytosol] → GDP [cytosol] + type II B antigen [cytosol]. (No2), no gene assigned.
- 5.08751e-08 prot_Q9Y231 [peroxisome] + pmet_HMR_0882 [cytosol] → GDP [cytosol] + III3,IV2Fuc-nLc4Cer [cytosol]. (No1), no gene assigned.
- 5.08751e-08 prot_Q11130 [peroxisome] + pmet_HMR_0882 [cytosol] → GDP [cytosol] + III3,IV2Fuc-nLc4Cer [cytosol]. (No2), no gene assigned.
- 5.08751e-08 prot_P22083 [peroxisome] + pmet_HMR_0882 [cytosol] → GDP [cytosol] + III3,IV2Fuc-nLc4Cer [cytosol]. (No3), no gene assigned.
- 5.08751e-08 prot_P19526 [peroxisome] + pmet_HMR_0883 [cytosol] → GDP [cytosol] + IV2Fuc-nLc4Cer [cytosol]. (No1), no gene assigned.
- 0.0396825 prot_Q10981 [peroxisome] + pmet_HMR_0883 [cytosol] → GDP [cytosol] + IV2Fuc-nLc4Cer [cytosol]. (No2), no gene assigned.
- 5.08751e-08 prot_P19526 [peroxisome] + pmet_HMR_0886 [cytosol] → GDP [cytosol] + type III H glycolipid [cytosol]. (No1), no gene assigned.
- 0.0396825 prot_Q10981 [peroxisome] + pmet_HMR_0886 [cytosol] → GDP [cytosol] + type III H glycolipid [cytosol]. (No2), no gene assigned.
- 3.46356e-05 prot_Q11128 [peroxisome] + pmet_HMR_0888 [cytosol] → GDP [cytosol] + III3Fuc-nLc4Cer [cytosol]. (No1), no gene assigned.
- 3.46356e-05 prot_P51993 [peroxisome] + pmet_HMR_0888 [cytosol] → GDP [cytosol] + III3Fuc-nLc4Cer [cytosol]. (No2), no gene assigned.
- 3.46356e-05 prot_P21217 [peroxisome] + pmet_HMR_0888 [cytosol] → GDP [cytosol] + III3Fuc-nLc4Cer [cytosol]. (No3), no gene assigned.
- 5.08751e-08 prot_Q9Y231 [peroxisome] + pmet_HMR_0888 [cytosol] → GDP [cytosol] + III3Fuc-nLc4Cer [cytosol]. (No4), no gene assigned.
- 5.08751e-08 prot_P22083 [peroxisome] + pmet_HMR_0888 [cytosol] → GDP [cytosol] + III3Fuc-nLc4Cer [cytosol]. (No5), no gene assigned.
- 0.136166 prot_Q9NY97 [peroxisome] + pmet_HMR_0889 [cytosol] → nLc5Cer [cytosol] + UDP [cytosol]. (No1), no gene assigned.
- pmet_HMR_0889 [cytosol] + 5.08751e-08 prot_O43505 [peroxisome] → nLc5Cer [cytosol] + UDP [cytosol]. (No2), no gene assigned.
- 0.136166 prot_Q9C0J1 [peroxisome] + pmet_HMR_0889 [cytosol] → nLc5Cer [cytosol] + UDP [cytosol]. (No3), no gene assigned.
- 6.29786 prot_Q9Y2A9 [peroxisome] + pmet_HMR_0889 [cytosol] → nLc5Cer [cytosol] + UDP [cytosol]. (No4), no gene assigned.
- 5.08751e-08 prot_P15291 [peroxisome] + pmet_HMR_0890 [cytosol] → nLc6Cer [cytosol] + UDP [cytosol]. (No1), no gene assigned.
- 5.08751e-08 prot_O60909 [peroxisome] + pmet_HMR_0890 [cytosol] → nLc6Cer [cytosol] + UDP [cytosol]. (No2), no gene assigned.
- 0.000145892 prot_O60513 [peroxisome] + pmet_HMR_0890 [cytosol] → nLc6Cer [cytosol] + UDP [cytosol]. (No3), no gene assigned.
- 5.08751e-08 prot_O60512 [peroxisome] + pmet_HMR_0890 [cytosol] → nLc6Cer [cytosol] + UDP [cytosol]. (No4), no gene assigned.
- 0.136166 prot_Q9NY97 [peroxisome] + pmet_HMR_0891 [cytosol] → nLc7Cer [cytosol] + UDP [cytosol]. (No1), no gene assigned.
- 5.08751e-08 prot_O43505 [peroxisome] + pmet_HMR_0891 [cytosol] → nLc7Cer [cytosol] + UDP [cytosol]. (No2), no gene assigned.
- 0.136166 prot_Q9C0J1 [peroxisome] + pmet_HMR_0891 [cytosol] → nLc7Cer [cytosol] + UDP [cytosol]. (No3), no gene assigned.
- 6.29786 prot_Q9Y2A9 [peroxisome] + pmet_HMR_0891 [cytosol] → nLc7Cer [cytosol] + UDP [cytosol]. (No4), no gene assigned.
- 3.46356e-05 prot_Q11128 [peroxisome] + pmet_HMR_0893 [cytosol] → G00084 [cytosol] + GDP [cytosol]. (No1), no gene assigned.
- 3.46356e-05 prot_P51993 [peroxisome] + pmet_HMR_0893 [cytosol] → G00084 [cytosol] + GDP [cytosol]. (No2), no gene assigned.
- 3.46356e-05 prot_P21217 [peroxisome] + pmet_HMR_0893 [cytosol] → G00084 [cytosol] + GDP [cytosol]. (No3), no gene assigned.
- 5.08751e-08 prot_Q9Y231 [peroxisome] + pmet_HMR_0893 [cytosol] → G00084 [cytosol] + GDP [cytosol]. (No4), no gene assigned.
- 5.08751e-08 prot_P22083 [peroxisome] + pmet_HMR_0893 [cytosol] → G00084 [cytosol] + GDP [cytosol]. (No5), no gene assigned.
- 3.46356e-05 prot_Q11128 [peroxisome] + pmet_HMR_0894 [cytosol] → G00085 [cytosol] + GDP [cytosol]. (No1), no gene assigned.
- 3.46356e-05 prot_P51993 [peroxisome] + pmet_HMR_0894 [cytosol] → G00085 [cytosol] + GDP [cytosol]. (No2), no gene assigned.
- 3.46356e-05 prot_P21217 [peroxisome] + pmet_HMR_0894 [cytosol] → G00085 [cytosol] + GDP [cytosol]. (No3), no gene assigned.
- 5.08751e-08 prot_Q9Y231 [peroxisome] + pmet_HMR_0894 [cytosol] → G00085 [cytosol] + GDP [cytosol]. (No4), no gene assigned.
- 5.08751e-08 prot_P22083 [peroxisome] + pmet_HMR_0894 [cytosol] → G00085 [cytosol] + GDP [cytosol]. (No5), no gene assigned.
- 3.46356e-05 prot_Q11128 [peroxisome] + pmet_HMR_0895 [cytosol] → G00086 [cytosol] + GDP [cytosol]. (No1), no gene assigned.
- 3.46356e-05 prot_P51993 [peroxisome] + pmet_HMR_0895 [cytosol] → G00086 [cytosol] + GDP [cytosol]. (No2), no gene assigned.
- 3.46356e-05 prot_P21217 [peroxisome] + pmet_HMR_0895 [cytosol] → G00086 [cytosol] + GDP [cytosol]. (No3), no gene assigned.
- 5.08751e-08 prot_Q9Y231 [peroxisome] + pmet_HMR_0895 [cytosol] → G00086 [cytosol] + GDP [cytosol]. (No4), no gene assigned.
- 5.08751e-08 prot_P22083 [peroxisome] + pmet_HMR_0895 [cytosol] → G00086 [cytosol] + GDP [cytosol]. (No5), no gene assigned.
- 3.46356e-05 prot_Q11128 [peroxisome] + pmet_HMR_0896 [cytosol] → GDP [cytosol] + V3Fuc-nLc6Cer [cytosol]. (No1), no gene assigned.
- 3.46356e-05 prot_P51993 [peroxisome] + pmet_HMR_0896 [cytosol] → GDP [cytosol] + V3Fuc-nLc6Cer [cytosol]. (No2), no gene assigned.
- 3.46356e-05 prot_P21217 [peroxisome] + pmet_HMR_0896 [cytosol] → GDP [cytosol] + V3Fuc-nLc6Cer [cytosol]. (No3), no gene assigned.
- 5.08751e-08 prot_Q9Y231 [peroxisome] + pmet_HMR_0896 [cytosol] → GDP [cytosol] + V3Fuc-nLc6Cer [cytosol]. (No4), no gene assigned.
- 5.08751e-08 prot_P22083 [peroxisome] + pmet_HMR_0896 [cytosol] → GDP [cytosol] + V3Fuc-nLc6Cer [cytosol]. (No5), no gene assigned.
- 3.46356e-05 prot_Q11128 [peroxisome] + pmet_HMR_0897 [cytosol] → GDP [cytosol] + V3Fuc,III3Fuc-nLc6Cer [cytosol]. (No1), no gene assigned.
- 3.46356e-05 prot_P51993 [peroxisome] + pmet_HMR_0897 [cytosol] → GDP [cytosol] + V3Fuc,III3Fuc-nLc6Cer [cytosol]. (No2), no gene assigned.
- 3.46356e-05 prot_P21217 [peroxisome] + pmet_HMR_0897 [cytosol] → GDP [cytosol] + V3Fuc,III3Fuc-nLc6Cer [cytosol]. (No3), no gene assigned.
- 5.08751e-08 prot_Q9Y231 [peroxisome] + pmet_HMR_0897 [cytosol] → GDP [cytosol] + V3Fuc,III3Fuc-nLc6Cer [cytosol]. (No4), no gene assigned.
- 5.08751e-08 prot_P22083 [peroxisome] + pmet_HMR_0897 [cytosol] → GDP [cytosol] + V3Fuc,III3Fuc-nLc6Cer [cytosol]. (No5), no gene assigned.
- 5.08751e-08 prot_P19526 [peroxisome] + pmet_HMR_0898 [cytosol] → GDP [cytosol] + VI2Fuc-nLc6 [cytosol]. (No1), no gene assigned.
- 0.0396825 prot_Q10981 [peroxisome] + pmet_HMR_0898 [cytosol] → GDP [cytosol] + VI2Fuc-nLc6 [cytosol]. (No2), no gene assigned.
- 3.46356e-05 prot_Q11128 [peroxisome] + pmet_HMR_0899 [cytosol] → G00081 [cytosol] + GDP [cytosol]. (No1), no gene assigned.
- 3.46356e-05 prot_P51993 [peroxisome] + pmet_HMR_0899 [cytosol] → G00081 [cytosol] + GDP [cytosol]. (No2), no gene assigned.
- 3.46356e-05 prot_P21217 [peroxisome] + pmet_HMR_0899 [cytosol] → G00081 [cytosol] + GDP [cytosol]. (No3), no gene assigned.
- 5.08751e-08 prot_Q9Y231 [peroxisome] + pmet_HMR_0899 [cytosol] → G00081 [cytosol] + GDP [cytosol]. (No4), no gene assigned.
- 5.08751e-08 prot_P22083 [peroxisome] + pmet_HMR_0899 [cytosol] → G00081 [cytosol] + GDP [cytosol]. (No5), no gene assigned.
- 3.46356e-05 prot_Q11128 [peroxisome] + pmet_HMR_0900 [cytosol] → G00082 [cytosol] + GDP [cytosol]. (No1), no gene assigned.
- 3.46356e-05 prot_P51993 [peroxisome] + pmet_HMR_0900 [cytosol] → G00082 [cytosol] + GDP [cytosol]. (No2), no gene assigned.
- 3.46356e-05 prot_P21217 [peroxisome] + pmet_HMR_0900 [cytosol] → G00082 [cytosol] + GDP [cytosol]. (No3), no gene assigned.
- 5.08751e-08 prot_Q9Y231 [peroxisome] + pmet_HMR_0900 [cytosol] → G00082 [cytosol] + GDP [cytosol]. (No4), no gene assigned.
- 5.08751e-08 prot_P22083 [peroxisome] + pmet_HMR_0900 [cytosol] → G00082 [cytosol] + GDP [cytosol]. (No5), no gene assigned.
- 5.08751e-08 prot_P19526 [peroxisome] + pmet_HMR_0904 [cytosol] → G00074 [cytosol] + GDP [cytosol]. (No1), no gene assigned.
- 0.0396825 prot_Q10981 [peroxisome] + pmet_HMR_0904 [cytosol] → G00074 [cytosol] + GDP [cytosol]. (No2), no gene assigned.
- 5.08751e-08 prot_P19526 [peroxisome] + pmet_HMR_0908 [cytosol] → GDP [cytosol] + monofucosyllactoisooctaosylceramide [cytosol]. (No1), no gene assigned.
- 0.0396825 prot_Q10981 [peroxisome] + pmet_HMR_0908 [cytosol] → GDP [cytosol] + monofucosyllactoisooctaosylceramide [cytosol]. (No2), no gene assigned.
- 5.08751e-08 prot_P19526 [peroxisome] + pmet_HMR_0909 [cytosol] → G00079 [cytosol] + GDP [cytosol]. (No1), no gene assigned.
- 0.0396825 prot_Q10981 [peroxisome] + pmet_HMR_0909 [cytosol] → G00079 [cytosol] + GDP [cytosol]. (No2), no gene assigned.
- 3.46356e-05 prot_Q11128 [peroxisome] + pmet_HMR_0911 [cytosol] → GDP [cytosol] + III3Fuc-nLc6Cer [cytosol]. (No1), no gene assigned.
- 3.46356e-05 prot_P51993 [peroxisome] + pmet_HMR_0911 [cytosol] → GDP [cytosol] + III3Fuc-nLc6Cer [cytosol]. (No2), no gene assigned.
- 3.46356e-05 prot_P21217 [peroxisome] + pmet_HMR_0911 [cytosol] → GDP [cytosol] + III3Fuc-nLc6Cer [cytosol]. (No3), no gene assigned.
- 5.08751e-08 prot_Q9Y231 [peroxisome] + pmet_HMR_0911 [cytosol] → GDP [cytosol] + III3Fuc-nLc6Cer [cytosol]. (No4), no gene assigned.
- 5.08751e-08 prot_P22083 [peroxisome] + pmet_HMR_0911 [cytosol] → GDP [cytosol] + III3Fuc-nLc6Cer [cytosol]. (No5), no gene assigned.
- 7.93651e-06 prot_P04062 [peroxisome] + pmet_HMR_0787 [lysosome] → ceramide pool [lysosome] + glucose [lysosome]. (No1), no gene assigned.
- pmet_HMR_0787 [lysosome] + 7.93651e-06 prot_Q5SSQ6 [peroxisome] → ceramide pool [lysosome] + glucose [lysosome]. (No2), no gene assigned.
- 1.65344e-05 prot_P51689 [peroxisome] + pmet_HMR_0790 [lysosome] → D-galactosyl-N-acylsphingosine [lysosome] + sulfate [lysosome]. (No1), no gene assigned.
- 1.65344e-05 prot_P15289 [peroxisome] + pmet_HMR_0790 [lysosome] → D-galactosyl-N-acylsphingosine [lysosome] + sulfate [lysosome]. (No2), no gene assigned.
- 1.65344e-05 prot_P51690 [peroxisome] + pmet_HMR_0790 [lysosome] → D-galactosyl-N-acylsphingosine [lysosome] + sulfate [lysosome]. (No3), no gene assigned.
- 2.17168e-06 prot_Q9NY59 [peroxisome] + pmet_HMR_0797 [lysosome] → ceramide pool [lysosome] + phosphocholine [lysosome]. (No1), no gene assigned.
- 2.17168e-06 prot_O60906 [peroxisome] + pmet_HMR_0797 [lysosome] → ceramide pool [lysosome] + phosphocholine [lysosome]. (No2), no gene assigned.
- 2.17168e-06 prot_Q9NXE4 [peroxisome] + pmet_HMR_0797 [lysosome] → ceramide pool [lysosome] + phosphocholine [lysosome]. (No3), no gene assigned.
- 2.17168e-06 prot_P17405 [peroxisome] + pmet_HMR_0797 [lysosome] → ceramide pool [lysosome] + phosphocholine [lysosome]. (No4), no gene assigned.
- 2.17168e-06 prot_Q6UWV6 [peroxisome] + pmet_HMR_0797 [lysosome] → ceramide pool [lysosome] + phosphocholine [lysosome]. (No5), no gene assigned.
- 6.29786e-07 prot_P07686 [peroxisome] + pmet_HMR_0804 [lysosome] → galactose [lysosome] + LacCer pool [lysosome]. (No1), no gene assigned.
- H2O [lysosome] + LacCer pool [lysosome] + 8.76225e-06 prot_P16278 [peroxisome] → galactose [lysosome] + glucosylceramide pool [lysosome]. (No1), no gene assigned.
- 6.29786e-07 prot_Q8WVB3 [peroxisome] + pmet_HMR_0804 [lysosome] → galactose [lysosome] + LacCer pool [lysosome]. (No2), no gene assigned.
- 6.29786e-07 prot_P06865 [peroxisome] + pmet_HMR_0804 [lysosome] → galactose [lysosome] + LacCer pool [lysosome]. (No3), no gene assigned.
- 6.29786e-07 prot_P07686 [peroxisome] + pmet_HMR_0808 [lysosome] → globotriaosylceramide [lysosome] + N-acetylgalactosamine [lysosome]. (No1), no gene assigned.
- 6.29786e-07 prot_Q8WVB3 [peroxisome] + pmet_HMR_0808 [lysosome] → globotriaosylceramide [lysosome] + N-acetylgalactosamine [lysosome]. (No2), no gene assigned.
- 6.29786e-07 prot_P06865 [peroxisome] + pmet_HMR_0808 [lysosome] → globotriaosylceramide [lysosome] + N-acetylgalactosamine [lysosome]. (No3), no gene assigned.
- 1.20773e-05 prot_Q9Y3R4 [peroxisome] + pmet_HMR_0826 [lysosome] → LacCer pool [lysosome] + N-acetylneuraminate [lysosome]. (No1), no gene assigned.
- 1.20773e-05 prot_Q9UQ49 [peroxisome] + pmet_HMR_0826 [lysosome] → LacCer pool [lysosome] + N-acetylneuraminate [lysosome]. (No2), no gene assigned.
- 1.20773e-05 prot_Q8WWR8 [peroxisome] + pmet_HMR_0826 [lysosome] → LacCer pool [lysosome] + N-acetylneuraminate [lysosome]. (No3), no gene assigned.
- 1.20773e-05 prot_Q99519 [peroxisome] + pmet_HMR_0826 [lysosome] → LacCer pool [lysosome] + N-acetylneuraminate [lysosome]. (No4), no gene assigned.
- GM1 [lysosome] + H2O [lysosome] + 8.76225e-06 prot_P16278 [peroxisome] → galactose [lysosome] + GM2 [lysosome]. (No1), no gene assigned.
- 1.20773e-05 prot_Q9Y3R4 [peroxisome] + pmet_HMR_0834 [lysosome] → D-galactosyl-N-acylsphingosine [lysosome] + N-acetylneuraminate [lysosome]. (No1), no gene assigned.
- pmet_HMR_0834 [lysosome] + 1.20773e-05 prot_Q7Z2Z1 [peroxisome] → D-galactosyl-N-acylsphingosine [lysosome] + N-acetylneuraminate [lysosome]. (No2), no gene assigned.
- 1.20773e-05 prot_Q9UQ49 [peroxisome] + pmet_HMR_0834 [lysosome] → D-galactosyl-N-acylsphingosine [lysosome] + N-acetylneuraminate [lysosome]. (No3), no gene assigned.
- 1.20773e-05 prot_Q8WWR8 [peroxisome] + pmet_HMR_0834 [lysosome] → D-galactosyl-N-acylsphingosine [lysosome] + N-acetylneuraminate [lysosome]. (No4), no gene assigned.
- 1.20773e-05 prot_Q99519 [peroxisome] + pmet_HMR_0834 [lysosome] → D-galactosyl-N-acylsphingosine [lysosome] + N-acetylneuraminate [lysosome]. (No5), no gene assigned.
- 6.29786e-07 prot_P07686 [peroxisome] + pmet_HMR_0836 [lysosome] → GM2A [lysosome] + GM3 [lysosome] + N-acetylgalactosamine [lysosome]. (No1), no gene assigned.
- 6.29786e-07 prot_Q8WVB3 [peroxisome] + pmet_HMR_0836 [lysosome] → GM2A [lysosome] + GM3 [lysosome] + N-acetylgalactosamine [lysosome]. (No2), no gene assigned.
- 6.29786e-07 prot_P06865 [peroxisome] + pmet_HMR_0836 [lysosome] → GM2A [lysosome] + GM3 [lysosome] + N-acetylgalactosamine [lysosome]. (No3), no gene assigned.
- H2O [lysosome] + psychosine [lysosome] + 0.00167943 prot_P54803 [peroxisome] → galactose [lysosome] + sphingosine [lysosome]. (No1), no gene assigned.
- 5.08751e-08 prot_Q68CQ7 [peroxisome] + pmet_HMR_0924 [cytosol] → digalactosylceramide [cytosol] + UDP [cytosol]. (No1), no gene assigned.
- 5.08751e-08 prot_Q9UBV7 [peroxisome] + pmet_HMR_0924 [cytosol] → digalactosylceramide [cytosol] + UDP [cytosol]. (No2), no gene assigned.
- 5.08751e-08 prot_Q9NUD9 [peroxisome] + pmet_HMR_0924 [cytosol] → digalactosylceramide [cytosol] + UDP [cytosol]. (No3), no gene assigned.
- 5.08751e-08 prot_Q92521 [peroxisome] + pmet_HMR_0924 [cytosol] → digalactosylceramide [cytosol] + UDP [cytosol]. (No4), no gene assigned.
- 5.08751e-08 prot_Q8WZA1 [peroxisome] + pmet_HMR_0924 [cytosol] → digalactosylceramide [cytosol] + UDP [cytosol]. (No5), no gene assigned.
- 5.08751e-08 prot_P15291 [peroxisome] + pmet_HMR_0924 [cytosol] → digalactosylceramide [cytosol] + UDP [cytosol]. (No6), no gene assigned.
- 5.08751e-08 prot_Q9NYU1 [peroxisome] + pmet_HMR_0924 [cytosol] → digalactosylceramide [cytosol] + UDP [cytosol]. (No7), no gene assigned.
- 5.08751e-08 prot_Q7Z4T8 [peroxisome] + pmet_HMR_0924 [cytosol] → digalactosylceramide [cytosol] + UDP [cytosol]. (No8), no gene assigned.
- 5.08751e-08 prot_Q86SF2 [peroxisome] + pmet_HMR_0924 [cytosol] → digalactosylceramide [cytosol] + UDP [cytosol]. (No9), no gene assigned.
- 5.08751e-08 prot_O60909 [peroxisome] + pmet_HMR_0924 [cytosol] → digalactosylceramide [cytosol] + UDP [cytosol]. (No10), no gene assigned.
- 5.08751e-08 prot_Q9UNA3 [peroxisome] + pmet_HMR_0924 [cytosol] → digalactosylceramide [cytosol] + UDP [cytosol]. (No11), no gene assigned.
- 0.00328763 prot_Q9UBX8 [peroxisome] + pmet_HMR_0924 [cytosol] → digalactosylceramide [cytosol] + UDP [cytosol]. (No12), no gene assigned.
- 5.08751e-08 prot_Q86VD9 [peroxisome] + pmet_HMR_0924 [cytosol] → digalactosylceramide [cytosol] + UDP [cytosol]. (No13), no gene assigned.
- 5.08751e-08 prot_Q9H1C3 [peroxisome] + pmet_HMR_0924 [cytosol] → digalactosylceramide [cytosol] + UDP [cytosol]. (No14), no gene assigned.
- 0.000145892 prot_O60513 [peroxisome] + pmet_HMR_0924 [cytosol] → digalactosylceramide [cytosol] + UDP [cytosol]. (No15), no gene assigned.
- 5.08751e-08 prot_Q6ZNI0 [peroxisome] + pmet_HMR_0924 [cytosol] → digalactosylceramide [cytosol] + UDP [cytosol]. (No16), no gene assigned.
- 0.000125957 prot_P46977 [peroxisome] + pmet_HMR_0924 [cytosol] → digalactosylceramide [cytosol] + UDP [cytosol]. (No17), no gene assigned.
- 5.08751e-08 prot_Q9NYU2 [peroxisome] + pmet_HMR_0924 [cytosol] → digalactosylceramide [cytosol] + UDP [cytosol]. (No18), no gene assigned.
- 5.08751e-08 prot_Q6L9W6 [peroxisome] + pmet_HMR_0924 [cytosol] → digalactosylceramide [cytosol] + UDP [cytosol]. (No19), no gene assigned.
- 5.08751e-08 prot_Q9H3S5 [peroxisome] + pmet_HMR_0924 [cytosol] → digalactosylceramide [cytosol] + UDP [cytosol]. (No20), no gene assigned.
- 0.000112007 prot_O15294 [peroxisome] + pmet_HMR_0924 [cytosol] → digalactosylceramide [cytosol] + UDP [cytosol]. (No21), no gene assigned.
- 5.08751e-08 prot_Q8N5D6 [peroxisome] + pmet_HMR_0924 [cytosol] → digalactosylceramide [cytosol] + UDP [cytosol]. (No22), no gene assigned.
- 5.08751e-08 prot_Q8NFL0 [peroxisome] + pmet_HMR_0924 [cytosol] → digalactosylceramide [cytosol] + UDP [cytosol]. (No23), no gene assigned.
- 5.08751e-08 prot_O43286 [peroxisome] + pmet_HMR_0924 [cytosol] → digalactosylceramide [cytosol] + UDP [cytosol]. (No24), no gene assigned.
- 5.08751e-08 prot_O60512 [peroxisome] + pmet_HMR_0924 [cytosol] → digalactosylceramide [cytosol] + UDP [cytosol]. (No25), no gene assigned.
- 0.000145892 prot_O43825 [peroxisome] + pmet_HMR_0924 [cytosol] → digalactosylceramide [cytosol] + UDP [cytosol]. (No26), no gene assigned.
- 5.08751e-08 prot_Q8NCR0 [peroxisome] + pmet_HMR_0924 [cytosol] → digalactosylceramide [cytosol] + UDP [cytosol]. (No27), no gene assigned.
- 0.00765228 prot_Q8NBL1 [peroxisome] + pmet_HMR_0924 [cytosol] → digalactosylceramide [cytosol] + UDP [cytosol]. (No28), no gene assigned.
- 0.000125957 prot_Q8TCJ2 [peroxisome] + pmet_HMR_0924 [cytosol] → digalactosylceramide [cytosol] + UDP [cytosol]. (No29), no gene assigned.
- 5.08751e-08 prot_Q8NHY0 [peroxisome] + pmet_HMR_0924 [cytosol] → digalactosylceramide [cytosol] + UDP [cytosol]. (No30), no gene assigned.
- 1.83211e-06 prot_Q3V5L5 [peroxisome] + pmet_HMR_0924 [cytosol] → digalactosylceramide [cytosol] + UDP [cytosol]. (No31), no gene assigned.
- 0.136166 prot_Q9NY97 [peroxisome] + pmet_HMR_0924 [cytosol] → digalactosylceramide [cytosol] + UDP [cytosol]. (No32), no gene assigned.
- 0.000145892 prot_Q9Y5Z6 [peroxisome] + pmet_HMR_0924 [cytosol] → digalactosylceramide [cytosol] + UDP [cytosol]. (No33), no gene assigned.
- 5.08751e-08 prot_Q9Y231 [peroxisome] + pmet_HMR_0924 [cytosol] → digalactosylceramide [cytosol] + UDP [cytosol]. (No34), no gene assigned.
- 5.08751e-08 prot_Q6P4F1 [peroxisome] + pmet_HMR_0924 [cytosol] → digalactosylceramide [cytosol] + UDP [cytosol]. (No35), no gene assigned.
- 5.08751e-08 prot_Q67FW5 [peroxisome] + pmet_HMR_0924 [cytosol] → digalactosylceramide [cytosol] + UDP [cytosol]. (No36), no gene assigned.
- 0.136166 prot_Q9C0J1 [peroxisome] + pmet_HMR_0924 [cytosol] → digalactosylceramide [cytosol] + UDP [cytosol]. (No37), no gene assigned.
- 0.0793432 prot_Q9BYG0 [peroxisome] + pmet_HMR_0924 [cytosol] → digalactosylceramide [cytosol] + UDP [cytosol]. (No38), no gene assigned.
- 6.29786 prot_Q9Y2A9 [peroxisome] + pmet_HMR_0924 [cytosol] → digalactosylceramide [cytosol] + UDP [cytosol]. (No39), no gene assigned.
- 5.08751e-08 prot_Q11130 [peroxisome] + pmet_HMR_0924 [cytosol] → digalactosylceramide [cytosol] + UDP [cytosol]. (No40), no gene assigned.
- 5.08751e-08 prot_Q76KP1 [peroxisome] + pmet_HMR_0924 [cytosol] → digalactosylceramide [cytosol] + UDP [cytosol]. (No41), no gene assigned.
- 5.08751e-08 prot_Q9Y2C3 [peroxisome] + pmet_HMR_0924 [cytosol] → digalactosylceramide [cytosol] + UDP [cytosol]. (No42), no gene assigned.
- 5.08751e-08 prot_Q6Y288 [peroxisome] + pmet_HMR_0924 [cytosol] → digalactosylceramide [cytosol] + UDP [cytosol]. (No43), no gene assigned.
- 5.08751e-08 prot_Q6GMV1 [peroxisome] + pmet_HMR_0924 [cytosol] → digalactosylceramide [cytosol] + UDP [cytosol]. (No44), no gene assigned.
- 5.08751e-08 prot_P22083 [peroxisome] + pmet_HMR_0924 [cytosol] → digalactosylceramide [cytosol] + UDP [cytosol]. (No45), no gene assigned.
- 5.08751e-08 prot_Q495W5 [peroxisome] + pmet_HMR_0924 [cytosol] → digalactosylceramide [cytosol] + UDP [cytosol]. (No46), no gene assigned.
- 2.23924 prot_Q6ZMB0 [peroxisome] + pmet_HMR_0924 [cytosol] → digalactosylceramide [cytosol] + UDP [cytosol]. (No47), no gene assigned.
- 5.08751e-08 prot_Q7Z4J2 [peroxisome] + pmet_HMR_0924 [cytosol] → digalactosylceramide [cytosol] + UDP [cytosol]. (No48), no gene assigned.
- 5.08751e-08 prot_A6NG13 [peroxisome] + pmet_HMR_0924 [cytosol] → digalactosylceramide [cytosol] + UDP [cytosol]. (No49), no gene assigned.
- 5.08751e-08 prot_Q6UX72 [peroxisome] + pmet_HMR_0924 [cytosol] → digalactosylceramide [cytosol] + UDP [cytosol]. (No50), no gene assigned.
- 5.08751e-08 prot_C9J202 [peroxisome] + pmet_HMR_0924 [cytosol] → digalactosylceramide [cytosol] + UDP [cytosol]. (No51), no gene assigned.
- 5.08751e-08 prot_Q68CQ7 [peroxisome] + pmet_HMR_0925 [Golgi apparatus] → digalactosylceramide [Golgi apparatus] + UDP [Golgi apparatus]. (No1), no gene assigned.
- digalactosylceramide [Golgi apparatus] + PAPS [Golgi apparatus] + 0.000167943 prot_Q99999 [peroxisome] → digalactosylceramidesulfate [Golgi apparatus] + PAP [Golgi apparatus]. (No1), no gene assigned.
- 5.08751e-08 prot_Q9UBV7 [peroxisome] + pmet_HMR_0925 [Golgi apparatus] → digalactosylceramide [Golgi apparatus] + UDP [Golgi apparatus]. (No2), no gene assigned.
- 5.08751e-08 prot_Q9NUD9 [peroxisome] + pmet_HMR_0925 [Golgi apparatus] → digalactosylceramide [Golgi apparatus] + UDP [Golgi apparatus]. (No3), no gene assigned.
- 5.08751e-08 prot_Q92521 [peroxisome] + pmet_HMR_0925 [Golgi apparatus] → digalactosylceramide [Golgi apparatus] + UDP [Golgi apparatus]. (No4), no gene assigned.
- 5.08751e-08 prot_Q8WZA1 [peroxisome] + pmet_HMR_0925 [Golgi apparatus] → digalactosylceramide [Golgi apparatus] + UDP [Golgi apparatus]. (No5), no gene assigned.
- 5.08751e-08 prot_P15291 [peroxisome] + pmet_HMR_0925 [Golgi apparatus] → digalactosylceramide [Golgi apparatus] + UDP [Golgi apparatus]. (No6), no gene assigned.
- 5.08751e-08 prot_Q9NYU1 [peroxisome] + pmet_HMR_0925 [Golgi apparatus] → digalactosylceramide [Golgi apparatus] + UDP [Golgi apparatus]. (No7), no gene assigned.
- 5.08751e-08 prot_Q7Z4T8 [peroxisome] + pmet_HMR_0925 [Golgi apparatus] → digalactosylceramide [Golgi apparatus] + UDP [Golgi apparatus]. (No8), no gene assigned.
- 5.08751e-08 prot_Q86SF2 [peroxisome] + pmet_HMR_0925 [Golgi apparatus] → digalactosylceramide [Golgi apparatus] + UDP [Golgi apparatus]. (No9), no gene assigned.
- 5.08751e-08 prot_O60909 [peroxisome] + pmet_HMR_0925 [Golgi apparatus] → digalactosylceramide [Golgi apparatus] + UDP [Golgi apparatus]. (No10), no gene assigned.
- 5.08751e-08 prot_Q9UNA3 [peroxisome] + pmet_HMR_0925 [Golgi apparatus] → digalactosylceramide [Golgi apparatus] + UDP [Golgi apparatus]. (No11), no gene assigned.
- 0.00328763 prot_Q9UBX8 [peroxisome] + pmet_HMR_0925 [Golgi apparatus] → digalactosylceramide [Golgi apparatus] + UDP [Golgi apparatus]. (No12), no gene assigned.
- 5.08751e-08 prot_Q86VD9 [peroxisome] + pmet_HMR_0925 [Golgi apparatus] → digalactosylceramide [Golgi apparatus] + UDP [Golgi apparatus]. (No13), no gene assigned.
- 5.08751e-08 prot_Q9H1C3 [peroxisome] + pmet_HMR_0925 [Golgi apparatus] → digalactosylceramide [Golgi apparatus] + UDP [Golgi apparatus]. (No14), no gene assigned.
- 0.000145892 prot_O60513 [peroxisome] + pmet_HMR_0925 [Golgi apparatus] → digalactosylceramide [Golgi apparatus] + UDP [Golgi apparatus]. (No15), no gene assigned.
- 5.08751e-08 prot_Q6ZNI0 [peroxisome] + pmet_HMR_0925 [Golgi apparatus] → digalactosylceramide [Golgi apparatus] + UDP [Golgi apparatus]. (No16), no gene assigned.
- 0.000125957 prot_P46977 [peroxisome] + pmet_HMR_0925 [Golgi apparatus] → digalactosylceramide [Golgi apparatus] + UDP [Golgi apparatus]. (No17), no gene assigned.
- 5.08751e-08 prot_Q9NYU2 [peroxisome] + pmet_HMR_0925 [Golgi apparatus] → digalactosylceramide [Golgi apparatus] + UDP [Golgi apparatus]. (No18), no gene assigned.
- 5.08751e-08 prot_Q6L9W6 [peroxisome] + pmet_HMR_0925 [Golgi apparatus] → digalactosylceramide [Golgi apparatus] + UDP [Golgi apparatus]. (No19), no gene assigned.
- 5.08751e-08 prot_Q9H3S5 [peroxisome] + pmet_HMR_0925 [Golgi apparatus] → digalactosylceramide [Golgi apparatus] + UDP [Golgi apparatus]. (No20), no gene assigned.
- 0.000112007 prot_O15294 [peroxisome] + pmet_HMR_0925 [Golgi apparatus] → digalactosylceramide [Golgi apparatus] + UDP [Golgi apparatus]. (No21), no gene assigned.
- 5.08751e-08 prot_Q8N5D6 [peroxisome] + pmet_HMR_0925 [Golgi apparatus] → digalactosylceramide [Golgi apparatus] + UDP [Golgi apparatus]. (No22), no gene assigned.
- 5.08751e-08 prot_Q8NFL0 [peroxisome] + pmet_HMR_0925 [Golgi apparatus] → digalactosylceramide [Golgi apparatus] + UDP [Golgi apparatus]. (No23), no gene assigned.
- 5.08751e-08 prot_O43286 [peroxisome] + pmet_HMR_0925 [Golgi apparatus] → digalactosylceramide [Golgi apparatus] + UDP [Golgi apparatus]. (No24), no gene assigned.
- 5.08751e-08 prot_O60512 [peroxisome] + pmet_HMR_0925 [Golgi apparatus] → digalactosylceramide [Golgi apparatus] + UDP [Golgi apparatus]. (No25), no gene assigned.
- 0.000145892 prot_O43825 [peroxisome] + pmet_HMR_0925 [Golgi apparatus] → digalactosylceramide [Golgi apparatus] + UDP [Golgi apparatus]. (No26), no gene assigned.
- 5.08751e-08 prot_Q8NCR0 [peroxisome] + pmet_HMR_0925 [Golgi apparatus] → digalactosylceramide [Golgi apparatus] + UDP [Golgi apparatus]. (No27), no gene assigned.
- 0.00765228 prot_Q8NBL1 [peroxisome] + pmet_HMR_0925 [Golgi apparatus] → digalactosylceramide [Golgi apparatus] + UDP [Golgi apparatus]. (No28), no gene assigned.
- 0.000125957 prot_Q8TCJ2 [peroxisome] + pmet_HMR_0925 [Golgi apparatus] → digalactosylceramide [Golgi apparatus] + UDP [Golgi apparatus]. (No29), no gene assigned.
- 5.08751e-08 prot_Q8NHY0 [peroxisome] + pmet_HMR_0925 [Golgi apparatus] → digalactosylceramide [Golgi apparatus] + UDP [Golgi apparatus]. (No30), no gene assigned.
- 1.83211e-06 prot_Q3V5L5 [peroxisome] + pmet_HMR_0925 [Golgi apparatus] → digalactosylceramide [Golgi apparatus] + UDP [Golgi apparatus]. (No31), no gene assigned.
- 0.136166 prot_Q9NY97 [peroxisome] + pmet_HMR_0925 [Golgi apparatus] → digalactosylceramide [Golgi apparatus] + UDP [Golgi apparatus]. (No32), no gene assigned.
- 0.000145892 prot_Q9Y5Z6 [peroxisome] + pmet_HMR_0925 [Golgi apparatus] → digalactosylceramide [Golgi apparatus] + UDP [Golgi apparatus]. (No33), no gene assigned.
- 5.08751e-08 prot_Q9Y231 [peroxisome] + pmet_HMR_0925 [Golgi apparatus] → digalactosylceramide [Golgi apparatus] + UDP [Golgi apparatus]. (No34), no gene assigned.
- 5.08751e-08 prot_Q6P4F1 [peroxisome] + pmet_HMR_0925 [Golgi apparatus] → digalactosylceramide [Golgi apparatus] + UDP [Golgi apparatus]. (No35), no gene assigned.
- 5.08751e-08 prot_Q67FW5 [peroxisome] + pmet_HMR_0925 [Golgi apparatus] → digalactosylceramide [Golgi apparatus] + UDP [Golgi apparatus]. (No36), no gene assigned.
- 0.136166 prot_Q9C0J1 [peroxisome] + pmet_HMR_0925 [Golgi apparatus] → digalactosylceramide [Golgi apparatus] + UDP [Golgi apparatus]. (No37), no gene assigned.
- 0.0793432 prot_Q9BYG0 [peroxisome] + pmet_HMR_0925 [Golgi apparatus] → digalactosylceramide [Golgi apparatus] + UDP [Golgi apparatus]. (No38), no gene assigned.
- 6.29786 prot_Q9Y2A9 [peroxisome] + pmet_HMR_0925 [Golgi apparatus] → digalactosylceramide [Golgi apparatus] + UDP [Golgi apparatus]. (No39), no gene assigned.
- 5.08751e-08 prot_Q11130 [peroxisome] + pmet_HMR_0925 [Golgi apparatus] → digalactosylceramide [Golgi apparatus] + UDP [Golgi apparatus]. (No40), no gene assigned.
- 5.08751e-08 prot_Q76KP1 [peroxisome] + pmet_HMR_0925 [Golgi apparatus] → digalactosylceramide [Golgi apparatus] + UDP [Golgi apparatus]. (No41), no gene assigned.
- 5.08751e-08 prot_Q9Y2C3 [peroxisome] + pmet_HMR_0925 [Golgi apparatus] → digalactosylceramide [Golgi apparatus] + UDP [Golgi apparatus]. (No42), no gene assigned.
- 5.08751e-08 prot_Q6Y288 [peroxisome] + pmet_HMR_0925 [Golgi apparatus] → digalactosylceramide [Golgi apparatus] + UDP [Golgi apparatus]. (No43), no gene assigned.
- 5.08751e-08 prot_Q6GMV1 [peroxisome] + pmet_HMR_0925 [Golgi apparatus] → digalactosylceramide [Golgi apparatus] + UDP [Golgi apparatus]. (No44), no gene assigned.
- 5.08751e-08 prot_P22083 [peroxisome] + pmet_HMR_0925 [Golgi apparatus] → digalactosylceramide [Golgi apparatus] + UDP [Golgi apparatus]. (No45), no gene assigned.
- 5.08751e-08 prot_Q495W5 [peroxisome] + pmet_HMR_0925 [Golgi apparatus] → digalactosylceramide [Golgi apparatus] + UDP [Golgi apparatus]. (No46), no gene assigned.
- 2.23924 prot_Q6ZMB0 [peroxisome] + pmet_HMR_0925 [Golgi apparatus] → digalactosylceramide [Golgi apparatus] + UDP [Golgi apparatus]. (No47), no gene assigned.
- 5.08751e-08 prot_Q7Z4J2 [peroxisome] + pmet_HMR_0925 [Golgi apparatus] → digalactosylceramide [Golgi apparatus] + UDP [Golgi apparatus]. (No48), no gene assigned.
- 5.08751e-08 prot_A6NG13 [peroxisome] + pmet_HMR_0925 [Golgi apparatus] → digalactosylceramide [Golgi apparatus] + UDP [Golgi apparatus]. (No49), no gene assigned.
- 5.08751e-08 prot_Q6UX72 [peroxisome] + pmet_HMR_0925 [Golgi apparatus] → digalactosylceramide [Golgi apparatus] + UDP [Golgi apparatus]. (No50), no gene assigned.
- 5.08751e-08 prot_C9J202 [peroxisome] + pmet_HMR_0925 [Golgi apparatus] → digalactosylceramide [Golgi apparatus] + UDP [Golgi apparatus]. (No51), no gene assigned.
- 5.08751e-08 prot_Q68CQ7 [peroxisome] + pmet_HMR_0926 [cytosol] → LacCer pool [cytosol] + UDP [cytosol]. (No1), no gene assigned.
- 5.08751e-08 prot_Q9UBV7 [peroxisome] + pmet_HMR_0926 [cytosol] → LacCer pool [cytosol] + UDP [cytosol]. (No2), no gene assigned.
- 5.08751e-08 prot_Q9NUD9 [peroxisome] + pmet_HMR_0926 [cytosol] → LacCer pool [cytosol] + UDP [cytosol]. (No3), no gene assigned.
- 5.08751e-08 prot_Q92521 [peroxisome] + pmet_HMR_0926 [cytosol] → LacCer pool [cytosol] + UDP [cytosol]. (No4), no gene assigned.
- 5.08751e-08 prot_Q8WZA1 [peroxisome] + pmet_HMR_0926 [cytosol] → LacCer pool [cytosol] + UDP [cytosol]. (No5), no gene assigned.
- 5.08751e-08 prot_P15291 [peroxisome] + pmet_HMR_0926 [cytosol] → LacCer pool [cytosol] + UDP [cytosol]. (No6), no gene assigned.
- 5.08751e-08 prot_Q9NYU1 [peroxisome] + pmet_HMR_0926 [cytosol] → LacCer pool [cytosol] + UDP [cytosol]. (No7), no gene assigned.
- 5.08751e-08 prot_Q7Z4T8 [peroxisome] + pmet_HMR_0926 [cytosol] → LacCer pool [cytosol] + UDP [cytosol]. (No8), no gene assigned.
- 5.08751e-08 prot_Q86SF2 [peroxisome] + pmet_HMR_0926 [cytosol] → LacCer pool [cytosol] + UDP [cytosol]. (No9), no gene assigned.
- 5.08751e-08 prot_O60909 [peroxisome] + pmet_HMR_0926 [cytosol] → LacCer pool [cytosol] + UDP [cytosol]. (No10), no gene assigned.
- 5.08751e-08 prot_Q9UNA3 [peroxisome] + pmet_HMR_0926 [cytosol] → LacCer pool [cytosol] + UDP [cytosol]. (No11), no gene assigned.
- 0.00328763 prot_Q9UBX8 [peroxisome] + pmet_HMR_0926 [cytosol] → LacCer pool [cytosol] + UDP [cytosol]. (No12), no gene assigned.
- 5.08751e-08 prot_Q86VD9 [peroxisome] + pmet_HMR_0926 [cytosol] → LacCer pool [cytosol] + UDP [cytosol]. (No13), no gene assigned.
- 5.08751e-08 prot_Q9H1C3 [peroxisome] + pmet_HMR_0926 [cytosol] → LacCer pool [cytosol] + UDP [cytosol]. (No14), no gene assigned.
- 0.000145892 prot_O60513 [peroxisome] + pmet_HMR_0926 [cytosol] → LacCer pool [cytosol] + UDP [cytosol]. (No15), no gene assigned.
- 5.08751e-08 prot_Q6ZNI0 [peroxisome] + pmet_HMR_0926 [cytosol] → LacCer pool [cytosol] + UDP [cytosol]. (No16), no gene assigned.
- 0.000125957 prot_P46977 [peroxisome] + pmet_HMR_0926 [cytosol] → LacCer pool [cytosol] + UDP [cytosol]. (No17), no gene assigned.
- 5.08751e-08 prot_Q9NYU2 [peroxisome] + pmet_HMR_0926 [cytosol] → LacCer pool [cytosol] + UDP [cytosol]. (No18), no gene assigned.
- 5.08751e-08 prot_Q6L9W6 [peroxisome] + pmet_HMR_0926 [cytosol] → LacCer pool [cytosol] + UDP [cytosol]. (No19), no gene assigned.
- 5.08751e-08 prot_Q9H3S5 [peroxisome] + pmet_HMR_0926 [cytosol] → LacCer pool [cytosol] + UDP [cytosol]. (No20), no gene assigned.
- 0.000112007 prot_O15294 [peroxisome] + pmet_HMR_0926 [cytosol] → LacCer pool [cytosol] + UDP [cytosol]. (No21), no gene assigned.
- 5.08751e-08 prot_Q8N5D6 [peroxisome] + pmet_HMR_0926 [cytosol] → LacCer pool [cytosol] + UDP [cytosol]. (No22), no gene assigned.
- 5.08751e-08 prot_Q8NFL0 [peroxisome] + pmet_HMR_0926 [cytosol] → LacCer pool [cytosol] + UDP [cytosol]. (No23), no gene assigned.
- 5.08751e-08 prot_O43286 [peroxisome] + pmet_HMR_0926 [cytosol] → LacCer pool [cytosol] + UDP [cytosol]. (No24), no gene assigned.
- 5.08751e-08 prot_O60512 [peroxisome] + pmet_HMR_0926 [cytosol] → LacCer pool [cytosol] + UDP [cytosol]. (No25), no gene assigned.
- 0.000145892 prot_O43825 [peroxisome] + pmet_HMR_0926 [cytosol] → LacCer pool [cytosol] + UDP [cytosol]. (No26), no gene assigned.
- 5.08751e-08 prot_Q8NCR0 [peroxisome] + pmet_HMR_0926 [cytosol] → LacCer pool [cytosol] + UDP [cytosol]. (No27), no gene assigned.
- 0.00765228 prot_Q8NBL1 [peroxisome] + pmet_HMR_0926 [cytosol] → LacCer pool [cytosol] + UDP [cytosol]. (No28), no gene assigned.
- 0.000125957 prot_Q8TCJ2 [peroxisome] + pmet_HMR_0926 [cytosol] → LacCer pool [cytosol] + UDP [cytosol]. (No29), no gene assigned.
- 5.08751e-08 prot_Q8NHY0 [peroxisome] + pmet_HMR_0926 [cytosol] → LacCer pool [cytosol] + UDP [cytosol]. (No30), no gene assigned.
- 1.83211e-06 prot_Q3V5L5 [peroxisome] + pmet_HMR_0926 [cytosol] → LacCer pool [cytosol] + UDP [cytosol]. (No31), no gene assigned.
- 0.136166 prot_Q9NY97 [peroxisome] + pmet_HMR_0926 [cytosol] → LacCer pool [cytosol] + UDP [cytosol]. (No32), no gene assigned.
- 0.000145892 prot_Q9Y5Z6 [peroxisome] + pmet_HMR_0926 [cytosol] → LacCer pool [cytosol] + UDP [cytosol]. (No33), no gene assigned.
- 5.08751e-08 prot_Q9Y231 [peroxisome] + pmet_HMR_0926 [cytosol] → LacCer pool [cytosol] + UDP [cytosol]. (No34), no gene assigned.
- 5.08751e-08 prot_Q6P4F1 [peroxisome] + pmet_HMR_0926 [cytosol] → LacCer pool [cytosol] + UDP [cytosol]. (No35), no gene assigned.
- 5.08751e-08 prot_Q67FW5 [peroxisome] + pmet_HMR_0926 [cytosol] → LacCer pool [cytosol] + UDP [cytosol]. (No36), no gene assigned.
- 0.136166 prot_Q9C0J1 [peroxisome] + pmet_HMR_0926 [cytosol] → LacCer pool [cytosol] + UDP [cytosol]. (No37), no gene assigned.
- 0.0793432 prot_Q9BYG0 [peroxisome] + pmet_HMR_0926 [cytosol] → LacCer pool [cytosol] + UDP [cytosol]. (No38), no gene assigned.
- 6.29786 prot_Q9Y2A9 [peroxisome] + pmet_HMR_0926 [cytosol] → LacCer pool [cytosol] + UDP [cytosol]. (No39), no gene assigned.
- 5.08751e-08 prot_Q11130 [peroxisome] + pmet_HMR_0926 [cytosol] → LacCer pool [cytosol] + UDP [cytosol]. (No40), no gene assigned.
- 5.08751e-08 prot_Q76KP1 [peroxisome] + pmet_HMR_0926 [cytosol] → LacCer pool [cytosol] + UDP [cytosol]. (No41), no gene assigned.
- 5.08751e-08 prot_Q9Y2C3 [peroxisome] + pmet_HMR_0926 [cytosol] → LacCer pool [cytosol] + UDP [cytosol]. (No42), no gene assigned.
- 5.08751e-08 prot_Q6Y288 [peroxisome] + pmet_HMR_0926 [cytosol] → LacCer pool [cytosol] + UDP [cytosol]. (No43), no gene assigned.
- 5.08751e-08 prot_Q6GMV1 [peroxisome] + pmet_HMR_0926 [cytosol] → LacCer pool [cytosol] + UDP [cytosol]. (No44), no gene assigned.
- 5.08751e-08 prot_P22083 [peroxisome] + pmet_HMR_0926 [cytosol] → LacCer pool [cytosol] + UDP [cytosol]. (No45), no gene assigned.
- 5.08751e-08 prot_Q495W5 [peroxisome] + pmet_HMR_0926 [cytosol] → LacCer pool [cytosol] + UDP [cytosol]. (No46), no gene assigned.
- 2.23924 prot_Q6ZMB0 [peroxisome] + pmet_HMR_0926 [cytosol] → LacCer pool [cytosol] + UDP [cytosol]. (No47), no gene assigned.
- 5.08751e-08 prot_Q7Z4J2 [peroxisome] + pmet_HMR_0926 [cytosol] → LacCer pool [cytosol] + UDP [cytosol]. (No48), no gene assigned.